pyruvate fermentation to butanol II (engineered) in an organism or community that the file does not name
Subsystem of EL (cumbof/muODE), a genome-scale metabolic model of an organism or community that the file does not name. It holds 5 reactions and 2 genes.

- NAD + CoA + Butanal <=> H+ + NADH + Butyryl-CoA in the cytosol. butanal:NAD+ oxidoreductase (CoA-acylating) (EC 1.2.1.10), no gene assigned.
- (S)-3-Hydroxybutyryl-CoA <=> H2O + Crotonyl-CoA in the cytosol. (S)-3-Hydroxybutanoyl-CoA hydro-lyase (EC 4.2.1.55), encoded by CP001726_1_3094.
- (R)-3-Hydroxybutanoyl-CoA <=> H2O + Crotonyl-CoA in the cytosol. (3R)-3-Hydroxybutanoyl-CoA hydro-lyase (EC 4.2.1.55), encoded by CP001726_1_3094.
- H+ + H2O + Crotonyl-CoA <=> 3-Hydroxybutanoyl-CoA in the cytosol. rxn03874 (EC 4.2.1.55), encoded by CP001726_1_3094.
- H+ + NADH + Butanal <=> NAD + n-Butanol in the cytosol. rxn02527 (EC 1.1.1.-), encoded by CP001726_1_2906.

Genes: CP001726_1_3094, CP001726_1_2906